AGORA2 Salmonella enterica subsp enterica serovar Agona str 42 E 09: Urea cycle
Organism: Salmonella enterica subsp enterica serovar Agona str 42 E 09
8 reactions and 20 genes.

- Acetyl-CoA + L-glutamate → N-acetyl-L-glutamate(2-) + CoA + H+ in the cytosol. N-acetylglutamate synthase (EC 2.3.1.1), encoded by 1265648.3.2722_1.peg. MetaNetX MNXR30582.
- N(2)-acetyl-L-ornithine + H2O ⇌ Acetate + Ornithine in the cytosol. Acetylornithine deacetylase, reversible (EC 3.5.1.14, 3.5.1.16), encoded by 1265648.3.2601_10.peg or 1265648.3.283_14.peg or 1265648.3.498.peg. MetaNetX MNXR30607.
- L-arginine + Glycine ⇌ guanidinoacetic acid + Ornithine in the cytosol. Glycine Amidinotransferase, Cytosolic (EC 2.1.4.1), encoded by SA42_RS25085 or SA42_RS26790 or SA42_RS21850 or WP_000130175.1. MetaNetX MNXR100312.
- Carbamoyl phosphate + Ornithine ⇌ L-citrulline + H+ + phosphate in the cytosol. ornithine carbamoyltransferase (EC 2.1.3.3), encoded by 1265648.3.1994_21.peg or 1265648.3.2000_21.peg. MetaNetX MNXR51003.
- H+ + Ornithine → CO2 + Putrescine in the cytosol. Ornithine Decarboxylase (EC 4.1.1.17), encoded by (WP_001292402.1 or SA42_RS28235 or SA42_RS20765 or WP_000839737.1) or (WP_000056587.1 or WP_000132306.1 or SA42_RS07695 or SA42_RS13060). Rhea 22967; KEGG R00670; MetaNetX MNXR102209.
- S-Adenosylmethioninamine + Putrescine → 5-Methylthioadenosine + H+ + Spermidine in the cytosol. Spermidine Synthase (EC 2.5.1.16), encoded by SA42_RS20560. KEGG R01920; MetaNetX MNXR95860.
- 2-acetamido-5-oxopentanoate + NADP+ + phosphate ⇌ N-acetyl-L-gamma-glutamyl phosphate(3-) + H+ + NADPH in the cytosol. N-acetyl-g-glutamyl-phosphate reductase (EC 1.2.1.38), encoded by 1265648.3.1898.peg. MetaNetX MNXR571.
- L-Glutamate 5-semialdehyde → 1-Pyrroline-5-carboxylate + H2O + H+ in the cytosol. L-Glutamate 5-Semialdehyde Dehydratase (Spontaneous), no gene assigned. Rhea 28237; KEGG R03314; MetaNetX MNXR99897.

Genes: 1265648.3.2722_1.peg, 1265648.3.2601_10.peg, 1265648.3.283_14.peg, 1265648.3.498.peg, 1265648.3.1898.peg, SA42_RS25085, SA42_RS26790, SA42_RS21850, WP_000130175.1, 1265648.3.1994_21.peg, 1265648.3.2000_21.peg, WP_001292402.1, SA42_RS28235, SA42_RS20765, WP_000839737.1, WP_000056587.1, WP_000132306.1, SA42_RS07695, SA42_RS13060, SA42_RS20560